Amino sugar and nucleotide sugar metabolism in Anaplasma centrale str. Israel
Subsystem of KBase model GCF_000024505.1, a genome-scale metabolic model of Anaplasma centrale str. Israel. It holds 5 reactions and 4 genes.
The model file names no subsystems; reactions are grouped by the subsystem or pathway that their identifiers have in BiGG, VMH, KEGG or MetaCyc, so a group may be only a fragment of its pathway.

- NADP + UDP-MurNAc <-> NADPH + H+ + UDP-N-acetylglucosamine enolpyruvate in the cytosol. UDP-N-acetylmuramate:NADP+ oxidoreductase (EC 1.1.1.158, 1.3.1.98), encoded by ACIS_RS02590.
- UDP-N-acetylglucosamine + Phosphoenolpyruvate <-> Phosphate + UDP-N-acetylglucosamine enolpyruvate in the cytosol. Phosphoenolpyruvate:UDP-N-acetyl-D-glucosamine 1-carboxyvinyl-transferase (EC 2.5.1.7), encoded by ACIS_RS04710.
- Acetyl-CoA + D-Glucosamine1-phosphate -> CoA + H+ + N-Acetyl-D-glucosamine1-phosphate in the cytosol. Acetyl-CoA:D-glucosamine-1-phosphate N-acetyltransferase (EC 2.3.1.157), encoded by ACIS_RS00140.
- UTP + N-Acetyl-D-glucosamine1-phosphate <-> PPi + UDP-N-acetylglucosamine in the cytosol. UTP:N-acetyl-alpha-D-glucosamine-1-phosphate uridylyltransferase (EC 2.7.7.23), encoded by ACIS_RS00140.
- D-Glucosamine1-phosphate <-> D-Glucosamine phosphate in the cytosol. D-Glucosamine 1-phosphate 1,6-phosphomutase (EC 5.4.2.10), encoded by ACIS_RS01670.

Genes: ACIS_RS02590, ACIS_RS04710, ACIS_RS00140, ACIS_RS01670